Pathway: Metabolic pathways - Leucobacter muris (part 1 of 4)
KEGG pathway leu01100
Organism: Leucobacter muris (Prokaryotes > Bacteria > Actinomycetota > Leucobacter)
The steps and any description are KEGG's general ones. This genome's genes are matched to them by orthology.
Only part of this genome's gene assignments is listed here.
Class: Pathway map

Valine/isoleucine biosynthesis, pyruvate => valine / 2-oxobutanoate => isoleucine (module M00019, complete in this genome):
(1) Pyruvate <=> (S)-2-Acetolactate. (S)-2-Acetolactate + CO2 <=> 2 Pyruvate (R00226, EC 2.2.1.6). Catalysed by acetolactate synthase I/II/III large subunit: Leucomu_05080, Leucomu_09965, Leucomu_12060, Leucomu_12490, Leucomu_14095; acetolactate synthase I/III small subunit: ilvN (Leucomu_05085).
(2) (S)-2-Acetolactate <=> 3-Hydroxy-3-methyl-2-oxobutanoic acid (R05071, EC 1.1.1.86). Catalysed by ketol-acid reductoisomerase: ilvC (Leucomu_05090).
(3) 3-Hydroxy-3-methyl-2-oxobutanoic acid => (R)-2,3-Dihydroxy-3-methylbutanoate. (R)-2,3-Dihydroxy-3-methylbutanoate + NADP+ <=> 3-Hydroxy-3-methyl-2-oxobutanoic acid + NADPH + H+ (R04440, EC 1.1.1.86). Catalysed by ketol-acid reductoisomerase: ilvC.
- Alternative to steps 2-3: (S)-2-Acetolactate => (R)-2,3-Dihydroxy-3-methylbutanoate. (R)-2,3-Dihydroxy-3-methylbutanoate + NADP+ <=> (S)-2-Acetolactate + NADPH + H+ (R04439, EC 1.1.1.86). Catalysed by ketol-acid reductoisomerase: ilvC.
(4) (R)-2,3-Dihydroxy-3-methylbutanoate <=> 3-Methyl-2-oxobutanoic acid. (R)-2,3-Dihydroxy-3-methylbutanoate <=> 3-Methyl-2-oxobutanoic acid + H2O (R04441, EC 4.2.1.9). Catalysed by dihydroxy-acid dehydratase: ilvD (Leucomu_05075).
(5) 3-Methyl-2-oxobutanoic acid <=> L-Valine. L-Valine + 2-Oxoglutarate <=> 3-Methyl-2-oxobutanoic acid + L-Glutamate (R01214, EC 2.6.1.42). Catalysed by branched-chain amino acid aminotransferase: Leucomu_09295.
(6) New starting compound: 2-Oxobutanoate <=> (S)-2-Aceto-2-hydroxybutanoate. Pyruvate + 2-Oxobutanoate <=> (S)-2-Aceto-2-hydroxybutanoate + CO2 (R08648, EC 2.2.1.6). Catalysed by acetolactate synthase I/II/III large subunit: Leucomu_05080, Leucomu_09965, Leucomu_12060, Leucomu_12490, Leucomu_14095; acetolactate synthase I/III small subunit: ilvN.
(7) (S)-2-Aceto-2-hydroxybutanoate <=> (R)-3-Hydroxy-3-methyl-2-oxopentanoate (R05069, EC 1.1.1.86). Catalysed by ketol-acid reductoisomerase: ilvC.
(8) (R)-3-Hydroxy-3-methyl-2-oxopentanoate => (R)-2,3-Dihydroxy-3-methylpentanoate. (R)-2,3-Dihydroxy-3-methylpentanoate + NADP+ <=> (R)-3-Hydroxy-3-methyl-2-oxopentanoate + NADPH + H+ (R05068, EC 1.1.1.86). Catalysed by ketol-acid reductoisomerase: ilvC.
(9) (R)-2,3-Dihydroxy-3-methylpentanoate <=> (S)-3-Methyl-2-oxopentanoic acid. (R)-2,3-Dihydroxy-3-methylpentanoate <=> (S)-3-Methyl-2-oxopentanoic acid + H2O (R05070, EC 4.2.1.9). Catalysed by dihydroxy-acid dehydratase: ilvD.
(10) (S)-3-Methyl-2-oxopentanoic acid <=> L-Isoleucine. L-Isoleucine + 2-Oxoglutarate <=> (S)-3-Methyl-2-oxopentanoic acid + L-Glutamate (R02199, EC 2.6.1.42). Catalysed by branched-chain amino acid aminotransferase: Leucomu_09295.

De novo purine biosynthesis, PRPP + glutamine => IMP (module M00048, complete in this genome):
(1) 5-Phospho-alpha-D-ribose 1-diphosphate + L-Glutamine <=> 5-Phosphoribosylamine. 5-Phosphoribosylamine + Diphosphate + L-Glutamate <=> L-Glutamine + 5-Phospho-alpha-D-ribose 1-diphosphate + H2O (R01072, EC 2.4.2.14). Catalysed by amidophosphoribosyltransferase: Leucomu_11730.
(2) 5-Phosphoribosylamine <=> 5'-Phosphoribosylglycinamide. ATP + 5-Phosphoribosylamine + Glycine <=> ADP + Orthophosphate + 5'-Phosphoribosylglycinamide (R04144, EC 6.3.4.13). Catalysed by phosphoribosylamine---glycine ligase: purD (Leucomu_11755).
(3) 5'-Phosphoribosylglycinamide <=> 5'-Phosphoribosyl-N-formylglycinamide. 10-Formyltetrahydrofolate + 5'-Phosphoribosylglycinamide <=> Tetrahydrofolate + 5'-Phosphoribosyl-N-formylglycinamide (R04325, EC 2.1.2.2). Catalysed by phosphoribosylglycinamide formyltransferase 1: Leucomu_04495.
(4) 5'-Phosphoribosyl-N-formylglycinamide <=> 2-(Formamido)-N1-(5'-phosphoribosyl)acetamidine. ATP + 5'-Phosphoribosyl-N-formylglycinamide + L-Glutamine + H2O <=> ADP + Orthophosphate + 2-(Formamido)-N1-(5'-phosphoribosyl)acetamidine + L-Glutamate (R04463, EC 6.3.5.3). Catalysed by phosphoribosylformylglycinamidine synthase subunit PurS: purS (Leucomu_11770); phosphoribosylformylglycinamidine synthase subunit PurQ / glutaminase: purQ (Leucomu_11775); phosphoribosylformylglycinamidine synthase subunit PurL: purL (Leucomu_11845).
(5) 2-(Formamido)-N1-(5'-phosphoribosyl)acetamidine <=> Aminoimidazole ribotide. ATP + 2-(Formamido)-N1-(5'-phosphoribosyl)acetamidine <=> ADP + Orthophosphate + Aminoimidazole ribotide (R04208, EC 6.3.3.1). Catalysed by phosphoribosylformylglycinamidine cyclo-ligase: Leucomu_11725.
(6) Aminoimidazole ribotide <=> 5-Carboxyamino-1-(5-phospho-D-ribosyl)imidazole. ATP + Aminoimidazole ribotide + HCO3- <=> ADP + Orthophosphate + 5-Carboxyamino-1-(5-phospho-D-ribosyl)imidazole (R07404, EC 6.3.4.18). Catalysed by 5-(carboxyamino)imidazole ribonucleotide synthase: Leucomu_01590.
(7) 5-Carboxyamino-1-(5-phospho-D-ribosyl)imidazole <=> 1-(5-Phospho-D-ribosyl)-5-amino-4-imidazolecarboxylate (R07405, EC 5.4.99.18). Catalysed by 5-(carboxyamino)imidazole ribonucleotide mutase: purE (Leucomu_01595).
(8) 1-(5-Phospho-D-ribosyl)-5-amino-4-imidazolecarboxylate <=> 1-(5'-Phosphoribosyl)-5-amino-4-(N-succinocarboxamide)-imidazole. ATP + 1-(5-Phospho-D-ribosyl)-5-amino-4-imidazolecarboxylate + L-Aspartate <=> ADP + Orthophosphate + 1-(5'-Phosphoribosyl)-5-amino-4-(N-succinocarboxamide)-imidazole (R04591, EC 6.3.2.6). Catalysed by phosphoribosylaminoimidazole-succinocarboxamide synthase: Leucomu_11765.
(9) 1-(5'-Phosphoribosyl)-5-amino-4-(N-succinocarboxamide)-imidazole <=> 1-(5'-Phosphoribosyl)-5-amino-4-imidazolecarboxamide. 1-(5'-Phosphoribosyl)-5-amino-4-(N-succinocarboxamide)-imidazole <=> Fumarate + 1-(5'-Phosphoribosyl)-5-amino-4-imidazolecarboxamide (R04559, EC 4.3.2.2). Catalysed by adenylosuccinate lyase: Leucomu_14915.
(10) 1-(5'-Phosphoribosyl)-5-amino-4-imidazolecarboxamide <=> 1-(5'-Phosphoribosyl)-5-formamido-4-imidazolecarboxamide. 10-Formyltetrahydrofolate + 1-(5'-Phosphoribosyl)-5-amino-4-imidazolecarboxamide <=> Tetrahydrofolate + 1-(5'-Phosphoribosyl)-5-formamido-4-imidazolecarboxamide (R04560, EC 2.1.2.3). Catalysed by phosphoribosylaminoimidazolecarboxamide formyltransferase / IMP cyclohydrolase: purH (Leucomu_04500).
(11) 1-(5'-Phosphoribosyl)-5-formamido-4-imidazolecarboxamide <=> IMP. IMP + H2O <=> 1-(5'-Phosphoribosyl)-5-formamido-4-imidazolecarboxamide (R01127, EC 3.5.4.10). Catalysed by phosphoribosylaminoimidazolecarboxamide formyltransferase / IMP cyclohydrolase: purH.

Histidine biosynthesis, PRPP => histidine (module M00026, complete in this genome):
(1) 5-Phospho-alpha-D-ribose 1-diphosphate <=> 1-(5-Phospho-D-ribosyl)-ATP. 1-(5-Phospho-D-ribosyl)-ATP + Diphosphate <=> ATP + 5-Phospho-alpha-D-ribose 1-diphosphate (R01071, EC 2.4.2.17). Catalysed by ATP phosphoribosyltransferase: Leucomu_08905.
(2) 1-(5-Phospho-D-ribosyl)-ATP <=> Phosphoribosyl-AMP. Reaction R04035.
(3) Phosphoribosyl-AMP <=> 5-(5-Phospho-D-ribosylaminoformimino)-1-(5-phosphoribosyl)-imidazole-4-carboxamide. Phosphoribosyl-AMP + H2O <=> 5-(5-Phospho-D-ribosylaminoformimino)-1-(5-phosphoribosyl)-imidazole-4-carboxamide (R04037, EC 3.5.4.19). Catalysed by phosphoribosyl-AMP cyclohydrolase: hisI (Leucomu_08895).
(4) 5-(5-Phospho-D-ribosylaminoformimino)-1-(5-phosphoribosyl)-imidazole-4-carboxamide <=> N-(5'-Phospho-D-1'-ribulosylformimino)-5-amino-1-(5''-phospho-D-ribosyl)-4-imidazolecarboxamide (R04640, EC 5.3.1.16). Catalysed by phosphoribosyl isomerase A: priA (Leucomu_05365).
(5) N-(5'-Phospho-D-1'-ribulosylformimino)-5-amino-1-(5''-phospho-D-ribosyl)-4-imidazolecarboxamide <=> D-erythro-1-(Imidazol-4-yl)glycerol 3-phosphate. N-(5'-Phospho-D-1'-ribulosylformimino)-5-amino-1-(5''-phospho-D-ribosyl)-4-imidazolecarboxamide + L-Glutamine <=> D-erythro-1-(Imidazol-4-yl)glycerol 3-phosphate + 1-(5'-Phosphoribosyl)-5-amino-4-imidazolecarboxamide + L-Glutamate (R04558, EC 4.3.2.10). Catalysed by imidazole glycerol-phosphate synthase subunit HisF: hisF (Leucomu_08900); imidazole glycerol-phosphate synthase subunit HisH: hisH (Leucomu_05360).
(6) D-erythro-1-(Imidazol-4-yl)glycerol 3-phosphate <=> 3-(Imidazol-4-yl)-2-oxopropyl phosphate. D-erythro-1-(Imidazol-4-yl)glycerol 3-phosphate <=> 3-(Imidazol-4-yl)-2-oxopropyl phosphate + H2O (R03457, EC 4.2.1.19). Catalysed by imidazoleglycerol-phosphate dehydratase: hisB (Leucomu_05355).
(7) 3-(Imidazol-4-yl)-2-oxopropyl phosphate <=> L-Histidinol phosphate. L-Histidinol phosphate + 2-Oxoglutarate <=> 3-(Imidazol-4-yl)-2-oxopropyl phosphate + L-Glutamate (R03243, EC 2.6.1.9). Catalysed by histidinol-phosphate aminotransferase: hisC (Leucomu_00630), Leucomu_05340, Leucomu_14885.
(8) L-Histidinol phosphate <=> L-Histidinol. L-Histidinol phosphate + H2O <=> L-Histidinol + Orthophosphate (R03013, EC 3.1.3.15). Catalysed by histidinol-phosphatase: Leucomu_05050.
(9) L-Histidinol <=> L-Histidinal. L-Histidinol + NAD+ <=> L-Histidinal + NADH + H+ (R03012, EC 1.1.1.23). Catalysed by histidinol dehydrogenase: hisD (Leucomu_08420).
(10) L-Histidinal <=> L-Histidine. L-Histidinal + H2O + NAD+ <=> L-Histidine + NADH + H+ (R01163, EC 1.1.1.23). Catalysed by histidinol dehydrogenase: hisD.

Deoxyribonucleotide biosynthesis, ADP/GDP/CDP/UDP => dATP/dGTP/dCTP/dUTP (module M00053, complete in this genome):
(1) ADP <=> dADP. dADP + Thioredoxin disulfide + H2O <=> Thioredoxin + ADP (R02017, EC 1.17.4.1). Catalysed by ribonucleoside-diphosphate reductase alpha chain: nrdE (Leucomu_14195); ribonucleoside-diphosphate reductase beta chain: nrdF (Leucomu_14190).
(2) dADP <=> dATP. ATP + dADP <=> ADP + dATP (R01137, EC 2.7.4.6). Catalysed by nucleoside-diphosphate kinase: Leucomu_08090.
(3) New starting compound: GDP <=> dGDP. dGDP + Thioredoxin disulfide + H2O <=> GDP + Thioredoxin (R02019, EC 1.17.4.1). Catalysed by ribonucleoside-diphosphate reductase alpha chain: nrdE; ribonucleoside-diphosphate reductase beta chain: nrdF.
(4) dGDP <=> dGTP. ATP + dGDP <=> ADP + dGTP (R01857, EC 2.7.4.6). Catalysed by nucleoside-diphosphate kinase: Leucomu_08090.
(5) New starting compound: CDP <=> dCDP. dCDP + Thioredoxin disulfide + H2O <=> Thioredoxin + CDP (R02024, EC 1.17.4.1). Catalysed by ribonucleoside-diphosphate reductase alpha chain: nrdE; ribonucleoside-diphosphate reductase beta chain: nrdF.
(6) dCDP <=> dCTP. ATP + dCDP <=> ADP + dCTP (R02326, EC 2.7.4.6). Catalysed by nucleoside-diphosphate kinase: Leucomu_08090.
(7) New starting compound: UDP <=> dUDP. dUDP + Thioredoxin disulfide + H2O <=> Thioredoxin + UDP (R02018, EC 1.17.4.1). Catalysed by ribonucleoside-diphosphate reductase alpha chain: nrdE; ribonucleoside-diphosphate reductase beta chain: nrdF.
(8) dUDP <=> dUTP. ATP + dUDP <=> ADP + dUTP (R02331, EC 2.7.4.6). Catalysed by nucleoside-diphosphate kinase: Leucomu_08090.

Glycolysis (Embden-Meyerhof pathway), glucose => pyruvate (module M00001, complete in this genome):
(1) alpha-D-Glucose <=> alpha-D-Glucose 6-phosphate. Reaction R01786 or R02189 or R09085.
(2) alpha-D-Glucose 6-phosphate <=> D-Fructose 6-phosphate. Reaction R13199.
(3) D-Fructose 6-phosphate <=> D-Fructose 1,6-bisphosphate. ATP + D-Fructose 6-phosphate <=> ADP + D-Fructose 1,6-bisphosphate (R00756, EC 2.7.1.11). Catalysed by ATP-dependent phosphofructokinase / diphosphate-dependent phosphofructokinase: Leucomu_01840.
(4) D-Fructose 1,6-bisphosphate <=> Glycerone phosphate + D-Glyceraldehyde 3-phosphate (R01068, EC 4.1.2.13). Catalysed by fructose-bisphosphate aldolase, class II: Leucomu_03285.
(5) Glycerone phosphate <=> D-Glyceraldehyde 3-phosphate. D-Glyceraldehyde 3-phosphate <=> Glycerone phosphate (R01015, EC 5.3.1.1). Catalysed by triosephosphate isomerase (TIM): Leucomu_08155.
(6) D-Glyceraldehyde 3-phosphate <=> 3-Phospho-D-glyceroyl phosphate. D-Glyceraldehyde 3-phosphate + Orthophosphate + NAD+ <=> 3-Phospho-D-glyceroyl phosphate + NADH + H+ (R01061, EC 1.2.1.12). Catalysed by glyceraldehyde 3-phosphate dehydrogenase (phosphorylating): Leucomu_07620.
(7) 3-Phospho-D-glyceroyl phosphate <=> 3-Phospho-D-glycerate. Reaction R01512.
(8) 3-Phospho-D-glycerate <=> 2-Phospho-D-glycerate. 2-Phospho-D-glycerate <=> 3-Phospho-D-glycerate (R01518, EC 5.4.2.11). Catalysed by 2,3-bisphosphoglycerate-dependent phosphoglycerate mutase: Leucomu_02660.
(9) 2-Phospho-D-glycerate <=> Phosphoenolpyruvate. 2-Phospho-D-glycerate <=> Phosphoenolpyruvate + H2O (R00658, EC 4.2.1.11). Catalysed by enolase 1/2/3: Leucomu_04750.
(10) Phosphoenolpyruvate <=> Pyruvate. ATP + Pyruvate <=> ADP + Phosphoenolpyruvate (R00200, EC 2.7.1.40). Catalysed by pyruvate kinase: pyk (Leucomu_08855).

Riboflavin biosynthesis, plants and bacteria, GTP => riboflavin/FMN/FAD (module M00125, complete in this genome):
(1) GTP <=> 2,5-Diamino-6-(5-phospho-D-ribosylamino)pyrimidin-4(3H)-one. GTP + 4 H2O <=> Formate + 2,5-Diamino-6-(5-phospho-D-ribosylamino)pyrimidin-4(3H)-one + 2 Orthophosphate (R00425, EC 3.5.4.25). Catalysed by 3,4-dihydroxy 2-butanone 4-phosphate synthase / GTP cyclohydrolase II: ribB (Leucomu_00990).
(2) 2,5-Diamino-6-(5-phospho-D-ribosylamino)pyrimidin-4(3H)-one <=> 5-Amino-6-(5'-phosphoribosylamino)uracil. 2,5-Diamino-6-(5-phospho-D-ribosylamino)pyrimidin-4(3H)-one + H2O <=> 5-Amino-6-(5'-phosphoribosylamino)uracil + Ammonia (R03459, EC 3.5.4.26). Catalysed by diaminohydroxyphosphoribosylaminopyrimidine deaminase / 5-amino-6-(5-phosphoribosylamino)uracil reductase: ribD (Leucomu_01000).
(3) 5-Amino-6-(5'-phosphoribosylamino)uracil <=> 5-Amino-6-(5'-phospho-D-ribitylamino)uracil. 5-Amino-6-(5'-phospho-D-ribitylamino)uracil + NADP+ <=> 5-Amino-6-(5'-phosphoribosylamino)uracil + NADPH + H+ (R03458, EC 1.1.1.193). Catalysed by diaminohydroxyphosphoribosylaminopyrimidine deaminase / 5-amino-6-(5-phosphoribosylamino)uracil reductase: ribD.
(4) 5-Amino-6-(5'-phospho-D-ribitylamino)uracil <=> 5-Amino-6-(1-D-ribitylamino)uracil. Reaction R07280.
(5) New starting compound: D-Ribulose 5-phosphate <=> L-3,4-Dihydroxybutan-2-one 4-phosphate. D-Ribulose 5-phosphate <=> L-3,4-Dihydroxybutan-2-one 4-phosphate + Formate (R07281, EC 4.1.99.12). Catalysed by 3,4-dihydroxy 2-butanone 4-phosphate synthase / GTP cyclohydrolase II: ribB.
(6) 5-Amino-6-(1-D-ribitylamino)uracil + L-3,4-Dihydroxybutan-2-one 4-phosphate <=> 6,7-Dimethyl-8-(D-ribityl)lumazine. Reaction R04457.
(7) 6,7-Dimethyl-8-(D-ribityl)lumazine <=> Riboflavin. Reaction R00066.
(8) Riboflavin <=> FMN. ATP + Riboflavin <=> ADP + FMN (R00549, EC 2.7.1.26). Catalysed by riboflavin kinase / FMN adenylyltransferase: Leucomu_01830.
(9) FMN <=> FAD. ATP + FMN <=> Diphosphate + FAD (R00161, EC 2.7.7.2). Catalysed by riboflavin kinase / FMN adenylyltransferase: Leucomu_01830.

Citrate cycle, first carbon oxidation, oxaloacetate => 2-oxoglutarate (module M00010, complete in this genome):
(1) Oxaloacetate + Acetyl-CoA <=> Citrate. Reaction R00351.
(2) Citrate <=> Isocitrate. Citrate <=> cis-Aconitate + H2O (R01325, EC 4.2.1.3). Catalysed by aconitate hydratase A / 2-methylisocitrate dehydratase: acnA (Leucomu_07770). Then: Isocitrate <=> cis-Aconitate + H2O (R01900, EC 4.2.1.3). Catalysed by aconitate hydratase A / 2-methylisocitrate dehydratase: acnA. Alternatively: Citrate <=> Isocitrate (R01324, EC 4.2.1.3). Catalysed by aconitate hydratase A / 2-methylisocitrate dehydratase: acnA.
(3) Isocitrate <=> 2-Oxoglutarate. Isocitrate + NADP+ <=> Oxalosuccinate + NADPH + H+ (R01899, EC 1.1.1.42). Catalysed by isocitrate dehydrogenase: Leucomu_12140. Then: Oxalosuccinate <=> 2-Oxoglutarate + CO2 (R00268, EC 1.1.1.42). Catalysed by isocitrate dehydrogenase: Leucomu_12140. Alternatively: Isocitrate + NADP+ <=> 2-Oxoglutarate + CO2 + NADPH + H+ (R00267, EC 1.1.1.42). Catalysed by isocitrate dehydrogenase: Leucomu_12140.

UDP-MurNAc biosynthesis, Fru-6P => UDP-MurNAc (module M00995, complete in this genome):
(1) D-Fructose 6-phosphate <=> D-Glucosamine 6-phosphate. L-Glutamine + D-Fructose 6-phosphate <=> L-Glutamate + D-Glucosamine 6-phosphate (R00768, EC 2.6.1.16). Catalysed by glutamine---fructose-6-phosphate transaminase (isomerizing): glmS (Leucomu_04235).
(2) D-Glucosamine 6-phosphate <=> alpha-D-Glucosamine 1-phosphate. Reaction R02060.
(3) alpha-D-Glucosamine 1-phosphate <=> N-Acetyl-alpha-D-glucosamine 1-phosphate. Acetyl-CoA + alpha-D-Glucosamine 1-phosphate <=> CoA + N-Acetyl-alpha-D-glucosamine 1-phosphate (R05332, EC 2.3.1.157). Catalysed by bifunctional UDP-N-acetylglucosamine pyrophosphorylase / glucosamine-1-phosphate N-acetyltransferase: glmU (Leucomu_10335).
(4) N-Acetyl-alpha-D-glucosamine 1-phosphate <=> UDP-N-acetyl-alpha-D-glucosamine. UTP + N-Acetyl-alpha-D-glucosamine 1-phosphate <=> Diphosphate + UDP-N-acetyl-alpha-D-glucosamine (R00416, EC 2.7.7.23). Catalysed by bifunctional UDP-N-acetylglucosamine pyrophosphorylase / glucosamine-1-phosphate N-acetyltransferase: glmU.
(5) UDP-N-acetyl-alpha-D-glucosamine <=> UDP-N-acetyl-3-(1-carboxyvinyl)-D-glucosamine. Phosphoenolpyruvate + UDP-N-acetyl-alpha-D-glucosamine <=> UDP-N-acetyl-3-(1-carboxyvinyl)-D-glucosamine + Orthophosphate (R00660, EC 2.5.1.7). Catalysed by UDP-N-acetylglucosamine 1-carboxyvinyltransferase: murA (Leucomu_06825).
(6) UDP-N-acetyl-3-(1-carboxyvinyl)-D-glucosamine <=> UDP-N-acetylmuramate. UDP-N-acetylmuramate + NAD+ <=> UDP-N-acetyl-3-(1-carboxyvinyl)-D-glucosamine + NADH + H+ (R03191, EC 1.3.1.98). Catalysed by UDP-N-acetylmuramate dehydrogenase: Leucomu_12540. Alternatively: UDP-N-acetylmuramate + NADP+ <=> UDP-N-acetyl-3-(1-carboxyvinyl)-D-glucosamine + NADPH + H+ (R03192, EC 1.3.1.98). Catalysed by UDP-N-acetylmuramate dehydrogenase: Leucomu_12540.

Guanine ribonucleotide biosynthesis, IMP => GDP,GTP (module M00050, complete in this genome):
(1) IMP <=> Xanthosine 5'-phosphate. IMP + NAD+ + H2O <=> Xanthosine 5'-phosphate + NADH + H+ (R01130, EC 1.1.1.205). Catalysed by IMP dehydrogenase: guaB (Leucomu_04365), Leucomu_04370.
(2) Xanthosine 5'-phosphate <=> GMP. ATP + Xanthosine 5'-phosphate + Ammonia <=> AMP + Diphosphate + GMP (R01230, EC 6.3.5.2). Catalysed by GMP synthase (glutamine-hydrolysing): Leucomu_04385, Leucomu_07550. Alternatively: ATP + Xanthosine 5'-phosphate + L-Glutamine + H2O <=> AMP + Diphosphate + GMP + L-Glutamate (R01231, EC 6.3.5.2). Catalysed by GMP synthase (glutamine-hydrolysing): Leucomu_04385, Leucomu_07550.
(3) GMP <=> GDP. ATP + GMP <=> ADP + GDP (R00332, EC 2.7.4.8). Catalysed by guanylate kinase: Leucomu_07405.
(4) GDP <=> GTP. ATP + GDP <=> ADP + GTP (R00330, EC 2.7.4.6). Catalysed by nucleoside-diphosphate kinase: Leucomu_08090.

Citrate cycle, second carbon oxidation, 2-oxoglutarate => oxaloacetate (module M00011, complete in this genome):
(1) 2-Oxoglutarate + Enzyme N6-(lipoyl)lysine => [Dihydrolipoyllysine-residue succinyltransferase] S-succinyldihydrolipoyllysine. 2-Oxoglutarate + Thiamin diphosphate <=> 3-Carboxy-1-hydroxypropyl-ThPP + CO2 (R00621, EC 1.2.4.2). Catalysed by multifunctional 2-oxoglutarate metabolism enzyme: Leucomu_04595. Then: 3-Carboxy-1-hydroxypropyl-ThPP + Enzyme N6-(lipoyl)lysine <=> [Dihydrolipoyllysine-residue succinyltransferase] S-succinyldihydrolipoyllysine + Thiamin diphosphate (R03316, EC 1.2.4.2). Catalysed by multifunctional 2-oxoglutarate metabolism enzyme: Leucomu_04595. Alternatively: 2-Oxoglutarate + Enzyme N6-(lipoyl)lysine <=> [Dihydrolipoyllysine-residue succinyltransferase] S-succinyldihydrolipoyllysine + CO2 (R01700, EC 1.2.4.2). Catalysed by multifunctional 2-oxoglutarate metabolism enzyme: Leucomu_04595.
(2) [Dihydrolipoyllysine-residue succinyltransferase] S-succinyldihydrolipoyllysine => Succinyl-CoA + Enzyme N6-(dihydrolipoyl)lysine. Succinyl-CoA + Enzyme N6-(dihydrolipoyl)lysine <=> CoA + [Dihydrolipoyllysine-residue succinyltransferase] S-succinyldihydrolipoyllysine (R02570, EC 2.3.1.61). Catalysed by multifunctional 2-oxoglutarate metabolism enzyme: Leucomu_04595.
(3) Enzyme N6-(dihydrolipoyl)lysine <=> Enzyme N6-(lipoyl)lysine. Enzyme N6-(dihydrolipoyl)lysine + NAD+ <=> Enzyme N6-(lipoyl)lysine + NADH + H+ (R07618, EC 1.8.1.4). Catalysed by dihydrolipoyl dehydrogenase: lpdA (Leucomu_07700).
(4) Succinyl-CoA <=> Succinate. ATP + Succinate + CoA <=> ADP + Orthophosphate + Succinyl-CoA (R00405, EC 6.2.1.5). Catalysed by succinyl-CoA synthetase alpha subunit: sucD (Leucomu_04430).
(5) Succinate <=> Fumarate. Quinone + Succinate <=> Hydroquinone + Fumarate (R02164, EC 1.3.5.1). Catalysed by succinate dehydrogenase flavoprotein subunit: Leucomu_11025; succinate dehydrogenase iron-sulfur subunit: Leucomu_13720; succinate dehydrogenase cytochrome b subunit: sdhC (Leucomu_13735); succinate dehydrogenase membrane anchor subunit: Leucomu_13730.
(6) Fumarate <=> (S)-Malate. (S)-Malate <=> Fumarate + H2O (R01082, EC 4.2.1.2). Catalysed by fumarate hydratase, class II: Leucomu_03250.
(7) (S)-Malate <=> Oxaloacetate. (S)-Malate + NAD+ <=> Oxaloacetate + NADH + H+ (R00342, EC 1.1.1.37). Catalysed by malate dehydrogenase: Leucomu_05940.

Glyoxylate cycle (module M00012, complete in this genome):
(1) Acetyl-CoA + Oxaloacetate <=> Citrate. Reaction R00351.
(2) Citrate <=> cis-Aconitate. Reaction R01325 (acnA), as in step 2 of module M00010.
(3) cis-Aconitate <=> Isocitrate. Reaction R01900 (acnA), as in step 2 of module M00010.
(4) Isocitrate <=> Glyoxylate. Isocitrate <=> Succinate + Glyoxylate (R00479, EC 4.1.3.1). Catalysed by isocitrate/methylisocitrate lyase: Leucomu_06800.
(5) Acetyl-CoA + Glyoxylate <=> (S)-Malate. (S)-Malate + CoA <=> Acetyl-CoA + H2O + Glyoxylate (R00472, EC 2.3.3.9). Catalysed by malate synthase: aceB (Leucomu_09185).
(6) (S)-Malate <=> Oxaloacetate. Reaction R00342 (Leucomu_05940), as in step 7 of module M00011.

Pentose phosphate pathway, non-oxidative phase, fructose-6P => ribose-5P (module M00007, complete in this genome):
(1) D-Fructose 6-phosphate + D-Glyceraldehyde 3-phosphate <=> D-Erythrose 4-phosphate + D-Xylulose 5-phosphate (R01067, EC 2.2.1.1). Catalysed by transketolase: Leucomu_08180.
(2) D-Erythrose 4-phosphate + D-Fructose 6-phosphate <=> Sedoheptulose 7-phosphate + D-Glyceraldehyde 3-phosphate. Sedoheptulose 7-phosphate + D-Glyceraldehyde 3-phosphate <=> D-Erythrose 4-phosphate + D-Fructose 6-phosphate (R08575, EC 2.2.1.2). Catalysed by transaldolase: tal (Leucomu_08175).
(3) Sedoheptulose 7-phosphate + D-Glyceraldehyde 3-phosphate <=> D-Ribose 5-phosphate + D-Xylulose 5-phosphate (R01641, EC 2.2.1.1). Catalysed by transketolase: Leucomu_08180.
(4) D-Xylulose 5-phosphate <=> D-Ribulose 5-phosphate. D-Ribulose 5-phosphate <=> D-Xylulose 5-phosphate (R01529, EC 5.1.3.1). Catalysed by ribulose-phosphate 3-epimerase: rpe (Leucomu_08915).
(5) D-Ribulose 5-phosphate <=> D-Ribose 5-phosphate. D-Ribose 5-phosphate <=> D-Ribulose 5-phosphate (R01056, EC 5.3.1.6). Catalysed by ribose 5-phosphate isomerase B: Leucomu_06685.

Methylcitrate cycle (module M00982, complete in this genome):
(1) Oxaloacetate + Propanoyl-CoA <=> 2-Methylcitrate. Reaction R00931.
(2) 2-Methylcitrate <=> 2-Methyl-trans-aconitate. Reaction R11263.
(3) 2-Methyl-trans-aconitate <=> (Z)-But-2-ene-1,2,3-tricarboxylate. Reaction R11264.
(4) (Z)-But-2-ene-1,2,3-tricarboxylate <=> (2S,3R)-3-Hydroxybutane-1,2,3-tricarboxylate. (2S,3R)-3-Hydroxybutane-1,2,3-tricarboxylate <=> (Z)-But-2-ene-1,2,3-tricarboxylate + H2O (R04425, EC 4.2.1.99). Catalysed by aconitate hydratase A / 2-methylisocitrate dehydratase: acnA.
(5) (2S,3R)-3-Hydroxybutane-1,2,3-tricarboxylate <=> Succinate. (2S,3R)-3-Hydroxybutane-1,2,3-tricarboxylate <=> Pyruvate + Succinate (R00409, EC 4.1.3.30). Catalysed by isocitrate/methylisocitrate lyase: Leucomu_06800; methylisocitrate lyase: prpB (Leucomu_05495).
(6) Succinate <=> Fumarate. Reaction R02164 (Leucomu_11025, Leucomu_13720, sdhC, Leucomu_13730), as in step 5 of module M00011.
(7) Fumarate <=> (S)-Malate. Reaction R01082 (Leucomu_03250), as in step 6 of module M00011.
(8) (S)-Malate <=> Oxaloacetate. Reaction R00342 (Leucomu_05940), as in step 7 of module M00011.

Adenine ribonucleotide biosynthesis, IMP => ADP,ATP (module M00049, complete in this genome):
(1) IMP <=> N6-(1,2-Dicarboxyethyl)-AMP. GTP + IMP + L-Aspartate <=> GDP + Orthophosphate + N6-(1,2-Dicarboxyethyl)-AMP (R01135, EC 6.3.4.4). Catalysed by adenylosuccinate synthase: Leucomu_00905.
(2) N6-(1,2-Dicarboxyethyl)-AMP <=> AMP. N6-(1,2-Dicarboxyethyl)-AMP <=> Fumarate + AMP (R01083, EC 4.3.2.2). Catalysed by adenylosuccinate lyase: Leucomu_14915.
(3) AMP <=> ADP. ATP + AMP <=> 2 ADP (R00127, EC 2.7.4.3). Catalysed by adenylate kinase: Leucomu_04150.
(4) ADP <=> ATP. ATP + NDP <=> ADP + Nucleoside triphosphate (R00331, EC 2.7.4.6). Catalysed by nucleoside-diphosphate kinase: Leucomu_08090.

Leucine biosynthesis, 2-oxoisovalerate => 2-oxoisocaproate (module M00432, complete in this genome):
(1) 3-Methyl-2-oxobutanoic acid + Acetyl-CoA <=> alpha-Isopropylmalate. alpha-Isopropylmalate + CoA <=> Acetyl-CoA + 3-Methyl-2-oxobutanoic acid + H2O (R01213, EC 2.3.3.13). Catalysed by 2-isopropylmalate synthase: Leucomu_09645.
(2) alpha-Isopropylmalate => (2R,3S)-3-Isopropylmalate. alpha-Isopropylmalate <=> 2-Isopropylmaleate + H2O (R03968, EC 4.2.1.33). Catalysed by 3-isopropylmalate/(R)-2-methylmalate dehydratase large subunit: leuC (Leucomu_06815); 3-isopropylmalate/(R)-2-methylmalate dehydratase small subunit: leuD (Leucomu_06820). Then: (2R,3S)-3-Isopropylmalate <=> 2-Isopropylmaleate + H2O (R04001, EC 4.2.1.33). Catalysed by 3-isopropylmalate/(R)-2-methylmalate dehydratase large subunit: leuC; 3-isopropylmalate/(R)-2-methylmalate dehydratase small subunit: leuD.
(3) (2R,3S)-3-Isopropylmalate <=> 4-Methyl-2-oxopentanoate. (2R,3S)-3-Isopropylmalate + NAD+ <=> (2S)-2-Isopropyl-3-oxosuccinate + NADH + H+ (R04426, EC 1.1.1.85). Catalysed by 3-isopropylmalate dehydrogenase: Leucomu_02925, Leucomu_09300. Then: 4-Methyl-2-oxopentanoate + CO2 <=> (2S)-2-Isopropyl-3-oxosuccinate (R01652). Non-enzymatic.

Serine biosynthesis, glycerate-3P => serine (module M00020, complete in this genome):
(1) 3-Phospho-D-glycerate <=> 3-Phosphonooxypyruvate. 3-Phospho-D-glycerate + NAD+ <=> 3-Phosphonooxypyruvate + NADH + H+ (R01513, EC 1.1.1.95). Catalysed by D-3-phosphoglycerate dehydrogenase / 2-oxoglutarate reductase: Leucomu_05115, Leucomu_14665.
(2) 3-Phosphonooxypyruvate <=> O-Phospho-L-serine. O-Phospho-L-serine + 2-Oxoglutarate <=> 3-Phosphonooxypyruvate + L-Glutamate (R04173, EC 2.6.1.52). Catalysed by phosphoserine aminotransferase: Leucomu_11385.
(3) O-Phospho-L-serine <=> L-Serine. O-Phospho-L-serine + H2O <=> L-Serine + Orthophosphate (R00582, EC 3.1.3.3). Catalysed by phosphoserine phosphatase: serB (Leucomu_08290).

Arginine biosynthesis, ornithine => arginine (module M00844, complete in this genome):
(1) Carbamoyl phosphate + L-Ornithine <=> L-Citrulline. Carbamoyl phosphate + L-Ornithine <=> Orthophosphate + L-Citrulline (R01398, EC 2.1.3.3). Catalysed by ornithine carbamoyltransferase: argF (Leucomu_02095).
(2) L-Citrulline + L-Aspartate <=> N-(L-Arginino)succinate. ATP + L-Citrulline + L-Aspartate <=> AMP + Diphosphate + N-(L-Arginino)succinate (R01954, EC 6.3.4.5). Catalysed by argininosuccinate synthase: argG (Leucomu_05945).
(3) N-(L-Arginino)succinate <=> L-Arginine + Fumarate. N-(L-Arginino)succinate <=> Fumarate + L-Arginine (R01086, EC 4.3.2.1). Catalysed by argininosuccinate lyase: argH (Leucomu_02110).

Cysteine biosynthesis, serine => cysteine (module M00021, complete in this genome):
(1) L-Serine <=> O-Acetyl-L-serine. L-Serine + Acetyl-CoA <=> O-Acetyl-L-serine + CoA (R00586, EC 2.3.1.30). Catalysed by serine O-acetyltransferase: cysE (Leucomu_10560).
(2) O-Acetyl-L-serine + Hydrogen sulfide <=> L-Cysteine. O-Acetyl-L-serine + Hydrogen sulfide <=> L-Cysteine + Acetate (R00897, EC 2.5.1.47). Catalysed by cysteine synthase: cysK (Leucomu_10555).

Proline biosynthesis, glutamate => proline (module M00015, complete in this genome):
(1) L-Glutamate <=> L-Glutamyl 5-phosphate. ATP + L-Glutamate <=> ADP + L-Glutamyl 5-phosphate (R00239, EC 2.7.2.11). Catalysed by glutamate 5-kinase: proB (Leucomu_08785).
(2) L-Glutamyl 5-phosphate <=> L-Glutamate 5-semialdehyde. Reaction R03313.
(3) L-Glutamate 5-semialdehyde <=> (S)-1-Pyrroline-5-carboxylate. L-Glutamate 5-semialdehyde <=> (S)-1-Pyrroline-5-carboxylate + H2O (R03314). Non-enzymatic.
(4) (S)-1-Pyrroline-5-carboxylate <=> L-Proline. L-Proline + NADP+ <=> (S)-1-Pyrroline-5-carboxylate + NADPH + H+ (R01251, EC 1.5.1.2). Catalysed by pyrroline-5-carboxylate reductase: proC (Leucomu_13955).

UDP-Glc biosynthesis, Glc => UDP-Glc (module M00549, complete in this genome):
(1) alpha-D-Glucose <=> alpha-D-Glucose 6-phosphate. Reaction R01786 or R02189.
(2) alpha-D-Glucose 6-phosphate <=> D-Glucose 1-phosphate. D-Glucose 1-phosphate <=> alpha-D-Glucose 6-phosphate (R00959, EC 5.4.2.2). Catalysed by phosphoglucomutase: Leucomu_12675.
(3) D-Glucose 1-phosphate <=> UDP-glucose. UTP + D-Glucose 1-phosphate <=> Diphosphate + UDP-glucose (R00289, EC 2.7.7.9). Catalysed by UTP--glucose-1-phosphate uridylyltransferase: galU (Leucomu_11300).

Phosphate acetyltransferase-acetate kinase pathway, acetyl-CoA => acetate (module M00579, complete in this genome):
(1) Acetyl-CoA <=> Acetyl phosphate. Acetyl-CoA + Orthophosphate <=> CoA + Acetyl phosphate (R00230, EC 2.3.1.8). Catalysed by phosphate acetyltransferase: Leucomu_11950.
(2) Acetyl phosphate <=> Acetate. ATP + Acetate <=> ADP + Acetyl phosphate (R00315, EC 2.7.2.1). Catalysed by acetate kinase: Leucomu_11945.

UDP-Galf biosynthesis, UDP-Glc => UDP-Galf (module M01004, complete in this genome):
(1) UDP-glucose <=> UDP-alpha-D-galactose (R00291, EC 5.1.3.2). Catalysed by UDP-glucose 4-epimerase: galE (Leucomu_01610).
